One subsystem of Staphylococcus_aureus_subsp._aureus_USA300_SEED_model (yw595/SEED), a genome-scale metabolic model of Staphylococcus aureus subsp. aureus USA300: 4 reactions and 4 genes.

- NADP + L-Malate → NADPH + CO2 + Pyruvate in the cytosol. (S)-Malate:NADP+ oxidoreductase(oxaloacetate-decarboxylating) (EC 1.1.1.39), encoded by peg.857.
- ATP + Pyruvate + H2CO3 ⇌ ADP + Phosphate + Oxaloacetate + H+ in the cytosol. Pyruvate:carbon-dioxide ligase (ADP-forming) (EC 6.4.1.1), encoded by peg.2067.
- ATP + Oxaloacetate + H+ → ADP + CO2 + Phosphoenolpyruvate in the cytosol. ATP:oxaloacetate carboxy-lyase (transphosphorylating) (EC 4.1.1.49), encoded by peg.1375.
- ATP + Pyruvate ⇌ ADP + Phosphoenolpyruvate in the cytosol. ATP:pyruvate O2-phosphotransferase (EC 2.7.1.40), encoded by peg.853.

Genes: peg.2067, peg.857, peg.853, peg.1375

Subsystem: Pyruvate metabolism I: anaplerotic reactions, PEP